A KEGG organism pathway
Organism: Candidatus Filomicrobium marinum W (Prokaryotes > Bacteria > Alphaproteobacteria > Filomicrobium)
Genes are placed on KEGG's reference pathway by orthology. The organism may not use every step.

Reaction sequence 1 (genes listed for only part of it):
(1) Pyruvate => (R)-2-Methylmalate. Reaction R07399. No gene is listed for this step.
(2) (R)-2-Methylmalate <=> 2-Methylmaleate. (R)-2-Methylmalate <=> 2-Methylmaleate + H2O (R03896, EC 4.2.1.35). Catalysed by 3-isopropylmalate/(R)-2-methylmalate dehydratase large subunit: leuC (BN1229_v1_0912), leuC (BN1229_v1_2391); 3-isopropylmalate/(R)-2-methylmalate dehydratase small subunit: leuD (BN1229_v1_0908), leuD (BN1229_v1_2392).
(3) 2-Methylmaleate <=> D-erythro-3-Methylmalate. 2-Methylmaleate + H2O <=> D-erythro-3-Methylmalate (R03898, EC 4.2.1.35). Catalysed by 3-isopropylmalate/(R)-2-methylmalate dehydratase large subunit: leuC; 3-isopropylmalate/(R)-2-methylmalate dehydratase small subunit: leuD.
(4) D-erythro-3-Methylmalate <=> 2-Oxobutanoate. 2-Oxobutanoate + CO2 + NADH + H+ <=> D-erythro-3-Methylmalate + NAD+ (R00994, EC 1.1.1.85). Catalysed by 3-isopropylmalate dehydrogenase: leuB (BN1229_v1_0886).

Further reactions:
* Pyruvate => (S)-2-Acetolactate. (S)-2-Acetolactate + CO2 <=> 2 Pyruvate (R00226, EC 2.2.1.6). Catalysed by acetolactate synthase I/II/III large subunit: ilvI (BN1229_v1_3033); acetolactate synthase I/III small subunit: ilvH (BN1229_v1_3030).
* Propanoyl-CoA + Glyoxylate <=> L-erythro-3-Methylmalyl-CoA (R00934, EC 4.1.3.24). Catalysed by malyl-CoA/(S)-citramalyl-CoA lyase: mcl (BN1229_v1_1240), BN1229_v1_2672.
* L-erythro-3-Methylmalyl-CoA <=> 2-Methylfumaryl-CoA. L-erythro-3-Methylmalyl-CoA <=> 2-Methylfumaryl-CoA + H2O (R05076, EC 4.2.1.148). Catalysed by 2-methylfumaryl-CoA hydratase: BN1229_v1_1105.
* Itaconate <=> Itaconyl-CoA. ATP + Itaconate + CoA <=> ADP + Orthophosphate + Itaconyl-CoA (R02404, EC 6.2.1.5). Catalysed by succinyl-CoA synthetase alpha subunit: sucD (BN1229_v1_1124), sucD (BN1229_v1_2530), sucD (BN1229_v1_3577); succinyl-CoA synthetase beta subunit: BN1229_v1_0745, sucC (BN1229_v1_1123), sucC (BN1229_v1_3578).
* (3S)-Citramalyl-CoA <=> Pyruvate. (3S)-Citramalyl-CoA <=> Acetyl-CoA + Pyruvate (R00237, EC 4.1.3.25). Catalysed by malyl-CoA/(S)-citramalyl-CoA lyase: mcl, BN1229_v1_2672.

The pathway described above: C5-Branched dibasic acid metabolism - Candidatus Filomicrobium marinum W
KEGG pathway fil00660
Class: Metabolism > Carbohydrate metabolism
